1261070.4 (emmamglass/bacterialvaginosis_interactions): Fatty acid biosynthesis
Organism: Gardnerella vaginalis JCP8481B
34 reactions and 5 genes.
The model file names no subsystems; reactions are grouped by the subsystem or pathway that their identifiers have in BiGG, VMH, KEGG or MetaCyc, so a group may be only a fragment of its pathway.
Identifiers like gva:HMPREF0424_0860 are KEGG genes, often of other species, which seem to stand in for this genome's matching genes.

1. Acyl-Coenzyme A Ligase (rxn37337_c), EC 6.2.1.3
   Palmitate + ATP + CoA => Palmitoyl-CoA + PPi + AMP + H+  (cytosol)
   Genes: gva:HMPREF0424_0860 or gva:HMPREF0424_0812 or gva:HMPREF0424_0949

2. [Acyl-Carrier-Protein] Acetyltransferase (rxn05458_c)
   CoA + H+ + hexadecanoyl-acp <=> Palmitoyl-CoA + ACP  (cytosol)

3. 3-oxoacyl-[acyl-carrier-protein] synthase (rxn31276_c), EC 2.3.1.179, 2.3.1.180, 2.3.1.41
   Myristoyl-ACP + Malonyl-acyl-carrierprotein- <=> 3-oxohexadecanoyl-acp + ACP + CO2  (cytosol)
   Genes: gva:HMPREF0424_1197

4. (3R)-3-Hydroxypalmitoyl-[acyl-carrier-protein]:NADP+ oxidoreductase (rxn31257_c), EC 1.1.1.100, 2.3.1.85, 2.3.1.86
   R-3-hydroxypalmitoyl-acyl-carrierprotein- + NADP + 2 H+ <=> NADPH + 3-oxohexadecanoyl-acp  (cytosol)
   Genes: gva:HMPREF0424_1197

5. Acetoacetyl-[Acyl-Carrier Protein] Synthase (rxn37965_c), EC 2.3.1.179, 2.3.1.180, 2.3.1.41
   Acetyl-ACP + Malonyl-acyl-carrierprotein- <=> Acetoacetyl-ACP + CO2 + ACP  (cytosol)
   Genes: gva:HMPREF0424_1197

6. (3R)-3-Hydroxybutanoyl-[acyl-carrier protein]:NADP+ oxidoreductase (rxn31254_c), EC 1.1.1.100, 2.3.1.85, 2.3.1.86
   (R)-3-Hydroxybutanoyl-[acyl-carrier protein] + NADP <=> NADPH + Acetoacetyl-ACP  (cytosol)
   Genes: gva:HMPREF0424_1197

7. 3-Oxoacyl-[Acyl-Carrier-Protein] Synthase Homolog (rxn30096_c), EC 2.3.1.-, 2.3.1.179, 2.3.1.41
   hexadecanoyl-acp + H+ + Malonyl-acyl-carrierprotein- <=> 3-Oxostearoyl-[acp] + CO2 + ACP  (cytosol)
   Genes: gva:HMPREF0424_1197

8. Beta-Ketoacyl-Acp Synthetase (rxn38490_c), EC 2.3.1.179, 2.3.1.180, 2.3.1.41
   Dodecanoyl-ACP + Malonyl-acyl-carrierprotein- <=> CO2 + 3-oxotetradecanoyl-acp + ACP  (cytosol)
   Genes: gva:HMPREF0424_1197

9. 3-Oxo-Meristoyl-[Acyl-Carrier Protein] Reductase (rxn38492_c), EC 1.1.1.100, 2.3.1.85, 2.3.1.86
   HMA + NADP <=> 3-oxotetradecanoyl-acp + NADPH  (cytosol)
   Genes: gva:HMPREF0424_1197

10. 3-oxo-dodecanoyl-[acyl-carrier protein] synthase (rxn38487_c), EC 2.3.1.179, 2.3.1.180, 2.3.1.41
   Decanoyl-ACP + Malonyl-acyl-carrierprotein- <=> CO2 + 3-oxododecanoyl-acp + ACP  (cytosol)
   Genes: gva:HMPREF0424_1197

11. 3-Oxo-Dodecanoyl-[Acyl-Carrier Protein] Reductase (rxn38489_c), EC 1.1.1.100, 2.3.1.85, 2.3.1.86
   D-3-Hydroxydodecanoyl-[acp] + NADP <=> 3-oxododecanoyl-acp + NADPH  (cytosol)
   Genes: gva:HMPREF0424_1197

12. FabD (rxn30156_c), EC 2.3.1.39, 2.3.1.85, 2.3.1.86
   Malonyl-CoA + H+ + ACP <=> CoA + Malonyl-acyl-carrierprotein-  (cytosol)
   Genes: gva:HMPREF0424_1197

13. 3-oxo-decanoyl-[acyl-carrier protein] synthase (rxn38486_c), EC 2.3.1.179, 2.3.1.180, 2.3.1.41
   Octanoyl-ACP + Malonyl-acyl-carrierprotein- <=> 3-oxodecanoyl-acp + CO2 + ACP  (cytosol)
   Genes: gva:HMPREF0424_1197

14. (3R)-3-Hydroxydecanoyl-[acyl-carrier-protein]:NADP+ oxidoreductase (rxn31255_c), EC 1.1.1.100, 2.3.1.85, 2.3.1.86
   (R)-3-Hydroxydecanoyl-[acyl-carrier protein] + NADP <=> NADPH + H+ + 3-oxodecanoyl-acp  (cytosol)
   Genes: gva:HMPREF0424_1197

15. 3-oxoacyl-[acyl-carrier-protein] synthase III, beta-ketoacyl-ACP synthase III / 3-ketoacyl-acyl carrier protein synthase III (KAS III) (rxn31225_c), EC 2.3.1.179, 2.3.1.180, 2.3.1.38
   Acetyl-CoA + ACP <=> CoA + Acetyl-ACP  (cytosol)
   Genes: gva:HMPREF0424_1197

16. 3-oxo-hexanoyl-[acyl-carrier protein] synthase (rxn38482_c), EC 2.3.1.179, 2.3.1.180, 2.3.1.41
   Butyryl-ACP + Malonyl-acyl-carrierprotein- <=> 3-Oxohexanoyl-[acp] + CO2 + ACP  (cytosol)
   Genes: gva:HMPREF0424_1197

17. 3-Hydroxyhexanoyl-[Acyl-Carrier Protein] Reductase (rxn38484_c), EC 1.1.1.100, 2.3.1.85, 2.3.1.86
   NADP + D-3-Hydroxyhexanoyl-[acp] <=> NADPH + 3-Oxohexanoyl-[acp]  (cytosol)
   Genes: gva:HMPREF0424_1197

18. 3-oxo-octanoyl-[acyl-carrier protein] synthase (rxn38485_c), EC 2.3.1.179, 2.3.1.180, 2.3.1.41
   H+ + Hexanoyl-ACP + Malonyl-acyl-carrierprotein- <=> CO2 + 3-oxooctanoyl-acp + ACP  (cytosol)
   Genes: gva:HMPREF0424_1197

19. (3R)-3-Hydroxyoctanoyl-[acyl-carrier-protein]:NADP+ oxidoreductase (rxn31256_c), EC 1.1.1.100, 2.3.1.85, 2.3.1.86
   (R)-3-Hydroxyoctanoyl-[acyl-carrier protein] + NADP <=> 3-oxooctanoyl-acp + NADPH + H+  (cytosol)
   Genes: gva:HMPREF0424_1197

20. Trans Dodec-2-Enoyl-[Acp] Reductase (rxn25749_c), EC 1.3.1.9, 2.3.1.86
   Dodecanoyl-ACP + NAD <=> (2E)-Dodecenoyl-[acp] + NADH + 2 H+  (cytosol)
   Genes: gva:HMPREF0424_1197

21. Fatty-Acid Synthase (rxn31325_c), EC 2.3.1.85, 2.3.1.86, 4.2.1.58
   D-3-Hydroxydodecanoyl-[acp] <=> H2O + (2E)-Dodecenoyl-[acp]  (cytosol)
   Genes: gva:HMPREF0424_1197

22. 2enoyl-acp reductase (c10:0) (rxn31272_c), EC 1.3.1.9, 2.3.1.86
   Decanoyl-ACP + NAD <=> (2E)-Decenoyl-[acp] + NADH + 2 H+  (cytosol)
   Genes: gva:HMPREF0424_1197

23. Fatty-Acid Synthase (rxn31324_c), EC 2.3.1.85, 2.3.1.86, 4.2.1.58
   (R)-3-Hydroxydecanoyl-[acyl-carrier protein] <=> H2O + H+ + (2E)-Decenoyl-[acp]  (cytosol)
   Genes: gva:HMPREF0424_1197

24. Fatty-Acid Synthase (rxn31323_c), EC 2.3.1.85, 2.3.1.86, 4.2.1.58
   (R)-3-Hydroxyoctanoyl-[acyl-carrier protein] <=> (2E)-Octenoyl-[acp] + H2O  (cytosol)
   Genes: gva:HMPREF0424_1197

25. Trans Oct-2-Enoyl-[Acp] Reductase (rxn25746_c), EC 1.3.1.9, 2.3.1.86
   Octanoyl-ACP + NAD <=> NADH + H+ + (2E)-Octenoyl-[acp]  (cytosol)
   Genes: gva:HMPREF0424_1197

26. Fatty-Acid Synthase (rxn31326_c), EC 2.3.1.85, 2.3.1.86, 4.2.1.59
   HMA <=> (2E)-Tetradecenoyl-[acp] + H2O  (cytosol)
   Genes: gva:HMPREF0424_1197

27. C-acyltransferase(decarboxylating, oxoacyl- and enoyl-reducing) (rxn31275_c), EC 1.3.1.9, 2.3.1.86
   NAD + Myristoyl-ACP <=> NADH + 2 H+ + (2E)-Tetradecenoyl-[acp]  (cytosol)
   Genes: gva:HMPREF0424_1197

28. 2enoyl-acp reductase (c16:0) (rxn31277_c), EC 1.3.1.9, 2.3.1.86
   NAD + hexadecanoyl-acp <=> (2E)-Hexadecenoyl-[acp] + NADH + H+  (cytosol)
   Genes: gva:HMPREF0424_1197

29. Fatty-Acid Synthase (rxn31327_c), EC 2.3.1.85, 2.3.1.86, 4.2.1.61
   2 H+ + R-3-hydroxypalmitoyl-acyl-carrierprotein- <=> H2O + (2E)-Hexadecenoyl-[acp]  (cytosol)
   Genes: gva:HMPREF0424_1197

30. Trans Hex-2-Enoyl-[Acp]-Reductase (rxn25745_c), EC 1.3.1.9, 2.3.1.86
   Hexanoyl-ACP + NAD <=> (2E)-Hexenoyl-[acp] + NADH + H+  (cytosol)
   Genes: gva:HMPREF0424_1197

31. Fatty-Acid Synthase (rxn31322_c), EC 2.3.1.85, 2.3.1.86, 4.2.1.58
   D-3-Hydroxyhexanoyl-[acp] <=> H2O + (2E)-Hexenoyl-[acp]  (cytosol)
   Genes: gva:HMPREF0424_1197

32. 2enoyl-acp reductase (c4:0) (rxn31253_c), EC 1.3.1.9, 2.3.1.86
   Butyryl-ACP + NAD <=> But-2-enoyl-[acyl-carrier protein] + NADH + 2 H+  (cytosol)
   Genes: gva:HMPREF0424_1197

33. Crotonoyl-[Acyl-Carrier-Protein] Hydratase (rxn31321_c), EC 4.2.1.58
   (R)-3-Hydroxybutanoyl-[acyl-carrier protein] <=> H2O + But-2-enoyl-[acyl-carrier protein]  (cytosol)
   Genes: gva:HMPREF0424_1197

34. ACCOACr (rxn38011_c), EC 6.4.1.2
   ATP + Acetyl-CoA + H2CO3 => ADP + Phosphate + H+ + Malonyl-CoA  (cytosol)
   Genes: gva:HMPREF0424_1199

Genes: gva:HMPREF0424_0860, gva:HMPREF0424_0812, gva:HMPREF0424_0949, gva:HMPREF0424_1197, gva:HMPREF0424_1199